One subsystem of new_model_add_3 (marichards/methanococcus), a genome-scale metabolic model of an organism or community that the file does not name: 15 reactions and 15 genes.
The model file names no subsystems; reactions are grouped by the subsystem or pathway that their identifiers have in BiGG, VMH, KEGG or MetaCyc, so a group may be only a fragment of its pathway.

reaction | equation | compartment | EC | gene rule | PMID
2-Phospho-D-glycerate hydro-lyase | 2-Phospho-D-glycerate <=> H2O + Phosphoenolpyruvate | cytosol | 4.2.1.11 | fig|267377.1.peg.396 | -
ATP:pyruvate O2-phosphotransferase | ATP + Pyruvate <=> ADP + Phosphoenolpyruvate | cytosol | 2.7.1.40 | fig|267377.1.peg.1605 | -
D-glyceraldehyde-3-phosphate:ferredoxin oxidoreductase | H2O + Glyceraldehyde3-phosphate + 2 Oxidizedferredoxin <=> 3 H + 3-Phosphoglycerate + 2 Reducedferredoxin | cytosol | 1.2.7.5, 1.2.7.6 | fig|267377.1.peg.945 | -
2-Phospho-D-glycerate 2,3-phosphomutase | 2-Phospho-D-glycerate <=> 3-Phosphoglycerate | cytosol | 5.4.2.1, 5.4.2.11, 5.4.2.12 | fig|267377.1.peg.598 or fig|267377.1.peg.1439 or fig|267377.1.peg.112 | -
ATP:3-phospho-D-glycerate 1-phosphotransferase | H + ATP + 3-Phosphoglycerate <=> ADP + 1_3-Bisphospho-D-glycerate | cytosol | 2.7.2.3 | fig|267377.1.peg.1532 | -
D-Glyceraldehyde-3-phosphate:NAD+ oxidoreductase(phosphorylating) | Phosphate + NAD + Glyceraldehyde3-phosphate <=> NADH + 1_3-Bisphospho-D-glycerate | cytosol | 1.2.1.12, 1.2.1.59 | fig|267377.1.peg.325 | -
D-Glyceraldehyde-3-phosphate:NADP+ oxidoreductase(phosphorylating) | NADP + Phosphate + Glyceraldehyde3-phosphate => NADPH + 1_3-Bisphospho-D-glycerate | cytosol | 1.2.1.13, 1.2.1.59 | fig|267377.1.peg.325 | -
pyruvate:thiamin diphosphate acetaldehydetransferase | H + Pyruvate + TPP <=> CO2 + 2-Hydroxyethyl-ThPP | cytosol | 1.2.4.1, 2.2.1.6, 4.1.1.1 | fig|267377.1.peg.651 and fig|267377.1.peg.650 | -
Acetate:CoA ligase (AMP-forming) | H + CoA + Acetate + ATP <=> Acetyl-CoA + PPi + AMP | cytosol | 6.2.1.1 | fig|267377.1.peg.148 | -
Ethanol:NAD+ oxidoreductase | NAD + Ethanol <=> H + NADH + Acetaldehyde | cytosol | 1.1.1.1, 1.1.1.71 | fig|267377.1.peg.802 | -
alpha-D-Glucose 6-phosphate ketol-isomerase | D-glucose-6-phosphate <=> beta-D-Glucose_6-phosphate | cytosol | 5.1.3.15, 5.3.1.9 | fig|267377.1.peg.1295 | -
beta-D-Glucose 6-phosphate ketol-isomerase | beta-D-Glucose_6-phosphate <=> D-fructose-6-phosphate | cytosol | 5.3.1.9 | fig|267377.1.peg.1295 | -
Phosphofructokinase | ADP + D-fructose-6-phosphate => D-fructose-1_6-bisphosphate + AMP | cytosol | 2.7.1.11 | - | -
D-Glyceraldehyde-3-phosphate ketol-isomerase | Glyceraldehyde3-phosphate <=> Glycerone-phosphate | cytosol | 5.3.1.1 | fig|267377.1.peg.687 | -
Acetate:CoA ligase (ADP-forming) | CoA + Acetate + ATP => Acetyl-CoA + Phosphate + ADP | cytosol | 6.2.1.13 | fig|267377.1.peg.253 | -

Genes: fig|267377.1.peg.396, fig|267377.1.peg.945, fig|267377.1.peg.1295, fig|267377.1.peg.325, fig|267377.1.peg.651, fig|267377.1.peg.650, fig|267377.1.peg.148, fig|267377.1.peg.802, fig|267377.1.peg.598, fig|267377.1.peg.1439, fig|267377.1.peg.112, fig|267377.1.peg.1605, fig|267377.1.peg.1532, fig|267377.1.peg.687, fig|267377.1.peg.253

Subsystem: Glycolysis / Gluconeogenesis